One subsystem of Path2Models BMID000000141136, a genome-scale metabolic model of Methanococcus maripaludis X1: 12 reactions and 17 genes.
The model assigns no subsystems; reactions are grouped by the KEGG pathway of their KEGG reaction, so a group may be only a fragment of its pathway. Arrows are two-way because the pipeline did not curate directions.

reaction | equation | compartment | EC | gene rule | PMID
acetyl-CoA:acetoacetyl-CoA C-acetyltransferase (thioester-hydrolysing, carboxymethyl-forming) | H(+) + CoA + (3S)-3-hydroxy-3-methylglutaryl-CoA(5-) <=> acetoacetyl-CoA(4-) + H2O + acetyl-CoA(4-) | intracellular | 2.3.3.10, 4.1.3.5 | GYY_RS06720 [GYY_06885] | -
Acetyl-CoA:acetyl-CoA C-acetyltransferase | CoA + acetoacetyl-CoA(4-) <=> 2 acetyl-CoA(4-) | intracellular | 2.3.1.16, 2.3.1.9 | GYY_RS06725 [GYY_06890] | -
ATP:(R)-mevalonate 5-phosphotransferase | H(+) + (R)-5-phosphonatomevalonate(3-) + ADP <=> ATP + (R)-mevalonate | intracellular | 2.7.1.36 | GYY_RS07360 [GYY_07500] or MetaCyc_GH1C_1495_MONOMER | -
(R)-Mevalonate:NADP+ oxidoreductase (CoA acylating) | 2 H(+) + (3S)-3-hydroxy-3-methylglutaryl-CoA(5-) + 2 NADPH <=> CoA + (R)-mevalonate + 2 NADP(+) | intracellular | 1.1.1.34 | hmgA [GYY_00445] or MetaCyc_GH1C_94_MONOMER | -
(R)-Mevalonate:NAD+ oxidoreductase (CoA-acetylating) | 2 H(+) + 2 NADH(2-) + (3S)-3-hydroxy-3-methylglutaryl-CoA(5-) <=> CoA + (R)-mevalonate + 2 NAD(+) | intracellular | 1.1.1.88 | hmgA [GYY_00445] or MetaCyc_GH1C_94_MONOMER | -
geranylgeranyl reductase | H(+) + Geranylgeranyl diphosphate + 3 NADPH <=> 3 NADP(+) + Phytyl diphosphate | intracellular | 1.3.1.83 | MetaCyc_GH1C_414_MONOMER or MetaCyc_GH1C_1385_MONOMER | -
Isopentenyl-diphosphate delta3-delta2-isomerase | Dimethylallyl diphosphate <=> Isopentenyl diphosphate | intracellular | 5.3.3.2 | fni [GYY_00220] or MetaCyc_GH1C_49_MONOMER | -
GPPSYN-RXN | Dimethylallyl diphosphate + Isopentenyl diphosphate <=> Geranyl diphosphate + diphosphate(3-) | intracellular | 2.5.1.1, 2.5.1.10, 2.5.1.29 | GYY_RS00260 [GYY_00230] | -
Geranyl-diphosphate:isopentenyl-diphosphate geranyltrans-transferase | Geranyl diphosphate + Isopentenyl diphosphate <=> diphosphate(3-) + Farnesyl diphosphate | intracellular | 2.5.1.1, 2.5.1.10, 2.5.1.29 | GYY_RS00260 [GYY_00230] | -
trans,trans-Farnesyl-diphosphate:isopentenyl-diphosphate farnesyltranstransferase | Farnesyl diphosphate + Isopentenyl diphosphate <=> diphosphate(3-) + Geranylgeranyl diphosphate | intracellular | 2.5.1.29 | GYY_RS00260 [GYY_00230] | -
geranylgeranyl-diphosphate:isopentenyl-diphosphate cistransferase (adding 7 isopentenyl units) | H(+) + Geranylgeranyl diphosphate + 7 Isopentenyl diphosphate <=> 7 diphosphate(3-) + tritrans,heptacis-undecaprenyl diphosphate | intracellular | 2.5.1.89 | uppS [GYY_07550] | -
(2E,6E)-farnesyl-diphosphate:isopentenyl-diphosphate cistransferase (adding 8 isopentenyl units) | Farnesyl diphosphate + 8 Isopentenyl diphosphate <=> 8 diphosphate(3-) + Undecaprenyl diphosphate | intracellular | 2.5.1.31 | MetaCyc_GH1C_1142_MONOMER or MetaCyc_GH1C_1143_MONOMER or MetaCyc_GH1C_1145_MONOMER or MetaCyc_GH1C_1146_MONOMER or MetaCyc_GH1C_1505_MONOMER | -

Subsystem: Terpenoid backbone biosynthesis